Transport, Outer Membrane in an organism or community that the file does not name
Subsystem of SRR9222124.asm1 (Gibbons-Lab/2021_microbiome_course_data), a genome-scale metabolic model of an organism or community that the file does not name. It holds 33 reactions.
The model file names no subsystems; reactions are grouped by the subsystem or pathway that their identifiers have in BiGG, VMH, KEGG or MetaCyc, so a group may be only a fragment of its pathway.

- 1,4-alpha-D-glucan [extracellular space] => 1,4-alpha-D-glucan [periplasm]. 1,4-alpha-D-glucan transport via diffusion (extracellular to periplasm) irreversible (EC 2.4.1.161), no gene assigned.
- 2,5-diketo-D-gluconate [extracellular space] <=> 2,5-diketo-D-gluconate [periplasm]. 2 5 diketo D gluconate transport via diffusion  extracellular to periplasm, no gene assigned.
- 4-aminobenzoyl-glutamate [extracellular space] <=> 4-aminobenzoyl-glutamate [periplasm]. P-aminobenzoyl glutamate transport via diffusion (extracellular to periplasm), no gene assigned.
- (2R,4S)-2-methyl-2,3,3,4-tetrahydroxytetrahydrofuran [extracellular space] <=> (2R,4S)-2-methyl-2,3,3,4-tetrahydroxytetrahydrofuran [periplasm]. Ai2 transport, outer membrane, no gene assigned.
- L alaninylhistidine [extracellular space] <=> L alaninylhistidine [periplasm]. L Alaninylhistidine transport via diffusion  extracellular to periplasm, no gene assigned.
- L alaninylleucine [extracellular space] <=> L alaninylleucine [periplasm]. L Alaninylleucine transport via diffusion  extracellular to periplasm, no gene assigned.
- L alaninylthreonine [extracellular space] <=> L alaninylthreonine [periplasm]. L Alaninylthreonine transport via diffusion  extracellular to periplasm, no gene assigned.
- L alaninyltryptophan [extracellular space] <=> L alaninyltryptophan [periplasm]. L Alaninyltryptophan transport via diffusion  extracellular to periplasm, no gene assigned.
- Benzoate [extracellular space] <=> Benzoate [periplasm]. Benzoate transport via diffusion (extracellular to periplasm), no gene assigned.
- L-Carnosine [extracellular space] <=> L-Carnosine [periplasm]. L Carnosine transport via diffusion  extracellular to periplasm, no gene assigned.
- Carbon monoxide [extracellular space] <=> Carbon monoxide [periplasm]. Co transport via diffusion (extracellular to periplasm), spontaneous (no gene).
- Creatine cytosol [extracellular space] <=> Creatine cytosol [periplasm]. Creatine transport via diffusion  extracellular to periplasm, no gene assigned.
- FAD [periplasm] <=> FAD [extracellular space]. FAD transport, outer membrane, no gene assigned.
- Fe(III)dicitrate [extracellular space] + H+ [periplasm] => Fe(III)dicitrate [periplasm] + H+ [cytosol]. Ferric-dicitrate transport via ton system (extracellular), no gene assigned.
- Fe-enterobactin [extracellular space] + H+ [periplasm] => Fe-enterobactin [periplasm] + H+ [cytosol]. Fe-enterobactin transport via ton system (extracellular), no gene assigned.
- FMN C17H19N4O9P [periplasm] <=> FMN C17H19N4O9P [extracellular space]. FMN transport, outer membrane, no gene assigned.
- L glycinylglutamine [extracellular space] <=> L glycinylglutamine [periplasm]. L Glycinylglutamine transport via diffusion  extracellular to periplasm, no gene assigned.
- L glycinylglutamate [extracellular space] <=> L glycinylglutamate [periplasm]. L Histidinylglycine transport via diffusion  extracellular to periplasm, no gene assigned.
- Glycylglycine [extracellular space] <=> Glycylglycine [periplasm]. L Glycinylglycine transport via diffusion  extracellular to periplasm, no gene assigned.
- L Glycinylmethionine [extracellular space] <=> L Glycinylmethionine [periplasm]. L Glycinylmethionine transport via diffusion  extracellular to periplasm, no gene assigned.
- Glycylphenylalanine [extracellular space] <=> Glycylphenylalanine [periplasm]. L GlyPhe transport via diffusion  extracellular to periplasm, no gene assigned.
- L glycinylserine [extracellular space] <=> L glycinylserine [periplasm]. L Glycinylserine transport via diffusion  extracellular to periplasm, no gene assigned.
- Bicarbonate [extracellular space] <=> Bicarbonate [periplasm]. Bicarbonate transport via diffusion (extracellular to periplasm), no gene assigned.
- L histidinylglycine [extracellular space] <=> L histidinylglycine [periplasm]. L Histidinylglycine transport via diffusion  extracellular to periplasm, no gene assigned.
- L histidinylhistidine [extracellular space] <=> L histidinylhistidine [periplasm]. L Histidinylhistidine transport via diffusion  extracellular to periplasm, no gene assigned.
- Indole 3 acetate [periplasm] <=> Indole 3 acetate [extracellular space]. Indole 3 acetate transport  exterior, no gene assigned.
- Leucylleucine [extracellular space] <=> Leucylleucine [periplasm]. Leucylleucine transport via diffusion  extracellular to periplasm, no gene assigned.
- Maltose [extracellular space] => Maltose [periplasm]. MaltoseMaltotriose transport via diffusion (extracellular to periplasm) irreversible, no gene assigned.
- 5-Methylcytosine [extracellular space] <=> 5-Methylcytosine [periplasm]. Cytosine transport in via diffusion, no gene assigned.
- Nitrogen [extracellular space] <=> Nitrogen [periplasm]. Nitrogen exchange, diffusion (extra-organism to periplasm), no gene assigned.
- H+ [periplasm] + Salmochelin-S4-Fe-III [extracellular space] => H+ [cytosol] + Salmochelin-S4-Fe-III [periplasm]. Salmochelin S4 Fe III transport via ton system extracellular, no gene assigned.
- 2 4 6 Trinitrotoluene [extracellular space] => 2 4 6 Trinitrotoluene [periplasm]. Trinitrotoluene transport via diffusion  extracellular to periplasm  irreversible, no gene assigned.
- Uridine [extracellular space] <=> Uridine [periplasm]. Uridine transport via diffusion (extracellular to periplasm), no gene assigned.